ROS detoxification in Salmonella enterica subsp enterica serovar Enteritidis str LA5
Subsystem of AGORA2 Salmonella enterica subsp enterica serovar Enteritidis str LA5, a genome-scale metabolic model of Salmonella enterica subsp enterica serovar Enteritidis str LA5, version 2.01. It holds 3 reactions and 10 genes.

reaction | equation | compartment | EC | gene rule | PMID
Superoxide Dismutase | 2 H+ + 2 superoxide → Hydrogen peroxide + O2 | cytosol | 1.15.1.1 | SELA5_RS11485 or (WP_000007299.1 or SELA5_RS02590) or (SELA5_RS20635 or SELA5_RS23090) | -
hydrogen peroxide reductase (thioredoxin) | Hydrogen peroxide + Reduced thioredoxin → 2 H2O + Oxidized thioredoxin | cytosol | 1.11.1.7 | SELA5_RS16830 | -
Hydrogen-Peroxide:Hydrogen-Peroxide Oxidoreductase Ec:1.11.1.6 | 2 Hydrogen peroxide → 2 H2O + O2 | cytosol | 1.11.1.6 | (SELA5_RS03165 or WP_000488349.1 or WP_000019109.1 or SELA5_RS11780) or (WP_000488349.1 or SELA5_RS03165 or SELA5_RS11780 or WP_000019109.1) | -

Genes: SELA5_RS11485, WP_000007299.1, SELA5_RS02590, SELA5_RS20635, SELA5_RS23090, SELA5_RS16830, SELA5_RS03165, WP_000488349.1, WP_000019109.1, SELA5_RS11780